One subsystem of 1432052.0 (lanl/friendlyNets), a genome-scale metabolic model of Eisenbergiella tayi: 32 reactions and 25 genes.
The model file names no subsystems; reactions are grouped by the subsystem or pathway that their identifiers have in BiGG, VMH, KEGG or MetaCyc, so a group may be only a fragment of its pathway.

- Cob(I)yrinate diamide + ATP + H+ => Triphosphate + Adenosyl cobyrinate diamide in the cytosol. ATP:cob(I)yrinic acid-a,c-diamide Cobeta-adenosyltransferase (EC 2.5.1.17), encoded by BLA28_RS09880 or WP_069411082.1.
- 4 H2O + 4 ATP + 4 L-Glutamine + Adenosyl cobyrinate diamide => 4 ADP + 4 Phosphate + 4 L-Glutamate + 4 H+ + Adenosylcobyric acid in the cytosol. adenosylcobyric acid synthase (glutamine-hydrolysing) (EC 6.3.5.10), encoded by WP_069410368.1.
- tRNA-Glu + ATP + L-Glutamate => L-Glutamyl-tRNA-Glu + PPi + AMP + H+ in the cytosol. L-Glutamate:tRNA(Glu) ligase (AMP-forming) (EC 6.1.1.17, 6.1.1.24), encoded by WP_069154176.1 or WP_069154176.1.
- NADPH + H+ + L-Glutamyl-tRNA-Glu <=> NADP + L-Glutamate1-semialdehyde + tRNA-Glu in the cytosol. L-glutamate-semialdehyde: NADP+ oxidoreductase(L-glutamyl-tRNA(Glu)-forming) (EC 1.2.1.70), encoded by WP_159464076.1.
- 5-Aminolevulinate <=> L-Glutamate1-semialdehyde in the cytosol. (S)-4-Amino-5-oxopentanoate 4,5-aminomutase (EC 5.4.3.8), encoded by WP_081336578.1.
- (R)-1-Aminopropan-2-yl phosphate + Adenosylcobyric acid + ATP => Adenosyl cobinamide phosphate + ADP + Phosphate + H+ in the cytosol. adenosylcobyric acid:(R)-1-aminopropan-2-yl phosphate ligase (EC 6.3.1.10), encoded by WP_069410370.1.
- GTP + Adenosyl cobinamide phosphate => Adenosylcobinamide-GDP + PPi + H+ in the cytosol. Adenosyl cobinamide phosphate guanyltransferase (EC 2.7.7.62), encoded by WP_069153078.1.
- alpha-Ribazole + Adenosylcobinamide-GDP <=> Calomide + H+ + GMP in the cytosol. Adenosylcobalamin 5'-phosphate synthase (EC 2.7.8.26), encoded by WP_069410372.1.
- 1-Aminopropan-2-ol + ATP + Adenosylcobyric acid => ADP + Phosphate + H+ + Adenosyl cobinamide in the cytosol. adenosylcobyric acid:(R)-1-aminopropan-2-ol ligase (ADP-forming) (EC 6.3.1.10), encoded by WP_069410370.1.
- Adenosyl cobinamide + ATP => ADP + H+ + Adenosyl cobinamide phosphate in the cytosol. Adenosyl cobinamide kinase (EC 2.7.1.156), encoded by WP_069153078.1.
- GTP + Adenosyl cobinamide => GDP + H+ + Adenosyl cobinamide phosphate in the cytosol. rxn04413 (EC 2.7.1.156), encoded by WP_069153078.1.
- 2 5-Aminolevulinate => 2 H2O + H+ + Porphobilinogen in the cytosol. 5-aminolevulinate hydro-lyase (adding 5-aminolevulinate and cyclizing; porphobilinogen-forming) (EC 4.2.1.24), encoded by WP_069408450.1.
- 4 Porphobilinogen + H2O => Hydroxymethylbilane + 4 NH3 in the cytosol. porphobilinogen:(4-[2-carboxyethyl]-3-[carboxymethyl]pyrrol-2-yl)methyltransferase (hydrolysing) (EC 2.5.1.61, 4.3.1.8), encoded by WP_069408448.1.
- Hydroxymethylbilane => H2O + UroporphyrinogenIII in the cytosol. Hydroxymethylbilane hydro-lyase(cyclizing) (EC 4.2.1.75), no gene assigned.
- Precorrin 2 + NAD <=> Sirohydrochlorin + NADH + 2 H+ in the cytosol. S-Adenosyl-L-methionine:uroporphyrin-III C-methyltransferase (EC 1.3.1.76), encoded by WP_069408517.1.
- Co2+ + Sirohydrochlorin <=> Cobalt-precorrin 2 + 2 H+ in the cytosol. sirohydrochlorin cobalt-lyase (EC 4.99.1.3), encoded by WP_069410376.1.
- Siroheme + 2 H+ <=> Sirohydrochlorin + Fe2+ in the cytosol. S-Adenosyl-L-methionine:uroporphyrin-III C-methyltransferase (EC 4.99.1.4), encoded by WP_069408517.1.
- L-Threonine phosphate + H+ => CO2 + (R)-1-Aminopropan-2-yl phosphate in the cytosol. L-threonine-O-3-phosphate carboxy-lyase (EC 4.1.1.81), encoded by WP_069410369.1.
- Cobalt-precorrin 8 + 2 H+ <=> Cobyrinate in the cytosol. precorrin-8X methylmutase (EC 5.4.1.2, 5.4.99.60), encoded by WP_069410367.1.
- 2 H2O + 2 ATP + 2 L-Glutamine + Cobyrinate => Cob(II)yrinate diamide + 2 ADP + 2 Phosphate + 2 L-Glutamate + 2 H+ in the cytosol. cobyrinate:L-glutamine amido-ligase (ADP-forming) (EC 6.3.5.11), encoded by WP_069410374.1.
- 2 Cbl + NAD + H+ <=> 2 Vitamin B12r + NADH in the cytosol. cob(I)alamin:NAD+ oxidoreductase (EC 1.16.1.4), encoded by WP_069153289.1.
- Precorrin 6B + 2 S-Adenosyl-L-methionine => Precorrin 8 + CO2 + 2 S-Adenosyl-homocysteine + 2 H+ in the cytosol. S-Adenosyl-L-methionine:1-precorrin-6Y C5,15-methyltransferase (C-12-decarboxylating) (EC 2.1.1.132), encoded by WP_069410375.1 or WP_069410375.1.
- S-Adenosyl-L-methionine + Cobalt-precorrin 4 <=> S-Adenosyl-homocysteine + Cobalt-precorrin 5 + H+ in the cytosol. cobalt-precorrin-4 methyltransferase (EC 2.1.1.133), encoded by WP_069153071.1.
- S-Adenosyl-L-methionine + Cobalt-precorrin 5B <=> Cobalt-precorrin 6 + S-Adenosyl-homocysteine + H+ in the cytosol. S-adenosyl-L-methionine:cobalt-precorrin-5B (C1)-methyltransferase (EC 2.1.1.195), encoded by WP_069153070.1.
- Cobalt-precorrin 3 + S-Adenosyl-L-methionine <=> S-Adenosyl-homocysteine + Cobalt-precorrin 4 in the cytosol. precorrin-3B C17-methyltransferase (EC 2.1.1.131), encoded by WP_069153073.1.
- Cobalt-precorrin 6B + S-Adenosyl-L-methionine <=> Cobalt-precorrin 7 + S-Adenosyl-homocysteine + H+ in the cytosol. rxn07588 (EC 2.1.1.-, 2.1.1.132), encoded by WP_069410375.1.
- H2O + Cobalt-precorrin 5 <=> Cobalt-precorrin 5B + Acetaldehyde in the cytosol. cobalt-precorrin 5A acylhydrolase (EC 3.7.1.12), encoded by WP_069153072.1.
- Cobinamide + ATP + H+ => Triphosphate + Adenosyl cobinamide in the cytosol. ATP:cobinamide Cobeta-adenosyltransferase (EC 2.5.1.17), encoded by BLA28_RS09880 or WP_069411082.1.
- ATP + Cbl => Calomide + Triphosphate in the cytosol. ATP:cob(I)alamin Co-beta-adenosyltransferase (EC 2.5.1.17), encoded by BLA28_RS09880 or WP_069411082.1.
- Dimethylbenzimidazole + Nicotinate ribonucleotide <=> H+ + Niacin + alpha-Ribazole 5'-phosphate in the cytosol. Nicotinate-nucleotide:dimethylbenzimidazole phospho-D-ribosyltransferase (EC 2.4.2.21), encoded by WP_069410373.1.
- alpha-Ribazole 5'-phosphate + H2O => alpha-Ribazole + Phosphate in the cytosol. alpha-ribazole 5-phosphate phosphatase (EC 3.1.3.73), encoded by WP_069410371.1.
- NADP + Precorrin 6B <=> Precorrin 6A + NADPH + H+ in the cytosol. precorrin-6Y:NADP+ oxidoreductase (EC 1.3.1.54), encoded by WP_069153074.1.

Subsystem: Porphyrin and chlorophyll metabolism